One subsystem of blankName (saracardoso/Metabolic_Models), a genome-scale metabolic model of Homo sapiens: 21 reactions and 24 genes.

1. MAR03480, EC 6.2.1.24
   AMP + phytanoyl-CoA + PPi <-> ATP + CoA + phytanic acid  (cytosol)
   Genes: SLC27A2
   Evidence: PMID 11356164, 11356164
   KEGG R03631; MetaNetX MNXR103785, MNXR108311

2. MAR03482, EC 6.2.1.24
   AMP + phytanoyl-CoA + PPi <-> ATP + CoA + phytanic acid  (peroxisome)
   Genes: SLC27A2
   Evidence: PMID 11356164, 11356164, 10198260
   KEGG R03631; MetaNetX MNXR108311

3. MAR03484, EC 1.14.11.18
   AKG + O2 + phytanoyl-CoA -> 2-hydroxyphytanoyl-CoA + CO2 + succinate  (peroxisome)
   Genes: PHYH
   Evidence: PMID 8954107, 8954107, 16186124, 11555634
   KEGG R05722; MetaNetX MNXR109782

4. MAR03486, EC 4.1.-.-
   2-hydroxyphytanoyl-CoA -> 2(S)-pristanal + formyl-CoA  (peroxisome)
   Genes: HACL1 or KRTAP11-1
   Evidence: PMID 10468558, 10468558, 9166898
   MetaNetX MNXR118525 Closed in the default model.

5. MAR03488, EC 1.14.11.18
   2(S)-pristanal + H2O + NAD+ -> (2R,6S,10S)-pristanate + 2 H+ + NADH  (peroxisome)
   Genes: PHYH
   Evidence: PMID 9662422, 9662422, 11356164, 11356164
   MetaNetX MNXR95747

6. MAR03489, EC 6.2.1.3
   (2R,6S,10S)-pristanate + ATP + CoA <-> (2S)-pristanoyl-CoA + AMP + PPi  (peroxisome)
   Genes: ACSL4 or ACSBG1 or ACOT2 or ACSL3 or ACSBG2 or SLC27A2 or ACSL1 or ACSL6 or ACOT4 or ACSL5 or MEIKIN
   Evidence: PMID 11356164, 11356164

7. MAR03491, EC 5.1.99.4
   (2R)-pristanoyl-CoA <-> (2S)-pristanoyl-CoA  (peroxisome)
   Genes: AMACR
   Evidence: PMID 11060344, 11060359, 7649182
   Rhea 40450, 40447; MetaNetX MNXR124916

8. MAR03498, EC 1.3.3.6
   (2S)-pristanoyl-CoA + O2 -> H2O2 + trans-2,3-dehydropristanoyl-CoA  (peroxisome)
   Genes: ACOX3 or ACOX1
   Evidence: PMID 11356164, 9271077, 11356164, 8387517, 8943006, 15599942
   MetaNetX MNXR124340

9. MAR03501, EC 4.2.1.17
   H2O + trans-2,3-dehydropristanoyl-CoA -> 3-hydroxypristanoyl-CoA  (peroxisome)
   Genes: HADHA and EHHADH and ECI1 and ECI2
   Evidence: PMID 11060359, 16385454, 8902629, 9089413
   MetaNetX MNXR124341

10. MAR03503, EC 1.1.1.35, 1.1.1.211
   3-hydroxypristanoyl-CoA + NAD+ -> 3-ketopristanoyl-CoA + H+ + NADH  (peroxisome)
   Genes: ACAA1 and EHHADH and HSD17B4
   Evidence: PMID 11060359, 16385454, 8902629, 9089413

11. MAR03505, EC 2.3.1.154
   3-ketopristanoyl-CoA + CoA -> 4,8,12-trimethyltridecanoyl-CoA + propanoyl-CoA  (peroxisome)
   Genes: ACAA1 and MYO5B
   Evidence: PMID 10706581, 16685654
   KEGG R05330; MetaNetX MNXR109488

12. MAR03506, EC 1.3.3.6
   4,8,12-trimethyltridecanoyl-CoA + O2 -> (4R,8R,12R)-trimethyl-(2E)-tridecenoyl-CoA + H2O2  (peroxisome)
   Genes: ACOX3 or ACOX1
   Evidence: PMID 11356164, 9271077, 11356164, 9271077, 9469587

13. MAR03508, EC 4.2.1.17
   (4R,8R,12R)-trimethyl-(2E)-tridecenoyl-CoA + H2O -> 3(R)-hydroxy-(4R,8R,12R)-trimethyl-tridecanoyl-CoA  (peroxisome)
   Genes: HADHA and EHHADH and ECI1 and ECI2
   Evidence: PMID 11060359, 11060359

14. MAR03509, EC 1.1.1.35, 1.1.1.211
   3(R)-hydroxy-(4R,8R,12R)-trimethyl-tridecanoyl-CoA + NAD+ -> 3-oxo-(4R,8R,12R)-trimethyl-tridecanoyl-CoA + H+ + NADH  (peroxisome)
   Genes: ACAA1 and EHHADH and HSD17B4
   Evidence: PMID 11060359, 11060359

15. MAR03510, EC 2.3.1.16
   3-oxo-(4R,8R,12R)-trimethyl-tridecanoyl-CoA + CoA -> (2R,6R,10R)-trimethyl-hendecanoyl-CoA + acetyl-CoA  (peroxisome)
   Genes: ACAA1 and MYO5B
   Evidence: PMID 11060359, 11060359

16. MAR03511, EC 5.1.99.4
   (2R,6R,10R)-trimethyl-hendecanoyl-CoA -> (2S,6R,10R)-trimethyl-hendecanoyl-CoA  (peroxisome)
   Genes: AMACR
   Evidence: PMID 11060359, 11060359

17. MAR03512, EC 1.3.3.6
   (2S,6R,10R)-trimethyl-hendecanoyl-CoA + O2 -> (2S,6R,10R)-trimethyl-(2E)-hendecenoyl-CoA + H2O2  (peroxisome)
   Genes: ACOX3 or ACOX1
   Evidence: PMID 11356164, 9271077, 11356164, 9271077

18. MAR03513, EC 4.2.1.17
   (2S,6R,10R)-trimethyl-(2E)-hendecenoyl-CoA + H2O -> 3(R)-hydroxy-(2S,6R,10)-trimethyl-hendecanoyl-CoA  (peroxisome)
   Genes: HADHA and EHHADH and ECI1 and ECI2
   Evidence: PMID 11060359, 11060359

19. MAR03514, EC 1.1.1.35, 1.1.1.211
   3(R)-hydroxy-(2S,6R,10)-trimethyl-hendecanoyl-CoA + NAD+ -> 3-oxo-(2S,6R,10R)-trimethyl-hendecanoyl-CoA + H+ + NADH  (peroxisome)
   Genes: ACAA1 and EHHADH and HSD17B4
   Evidence: PMID 11060359, 11060359

20. MAR03515, EC 2.3.1.154
   3-oxo-(2S,6R,10R)-trimethyl-hendecanoyl-CoA + CoA -> 4(R),8-dimethyl-nonanoyl-CoA + propanoyl-CoA  (peroxisome)
   Genes: ACAA1 and MYO5B
   Evidence: PMID 11060359, 11060359

21. MAR03493, EC 6.2.1.-
   (2R)-pristanoyl-CoA + AMP + PPi <-> ATP + CoA + pristanic acid  (peroxisome)
   Genes: SLC27A2
   Evidence: PMID 11356164, 11356164, 10198260
   MetaNetX MNXR103786, MNXR123753

Genes: SLC27A2, PHYH, HACL1, KRTAP11-1, ACSL4, ACSBG1, ACOT2, ACSL3, ACSBG2, ACSL1, ACSL6, ACOT4, ACSL5, MEIKIN, AMACR, ACOX3, ACOX1, HADHA, EHHADH, ECI1, ECI2, ACAA1, HSD17B4, MYO5B

Subsystem: Beta oxidation of phytanic acid (peroxisomal)